One subsystem of filtered-Reactions.tbl (DriesClose/Validation-PaRMMoSaHN), a genome-scale metabolic model of an organism or community that the file does not name: 4 reactions and 2 genes.

- ATP + L-Glutamate + 10-Formyltetrahydrofolate => Phosphate + H+ + ADP + 10-Formyl-THF-L-glutamate in the cytosol. 10-Formyltetrahydrofolate:L-glutamate ligase (ADP-forming) (EC 6.3.2.12), encoded by BCPNCO_12275.
- ABEE + 6-hydroxymethyl dihydropterin => H2O + Dihydropteroate in the cytosol. 2-amino-4-hydroxy-6-hydroxymethyl-7,8-dihydropteridine:4-aminobenzoate 2-amino-4-hydroxydihydropteridine-6-methenyltransferase (EC 2.5.1.15), encoded by BCPNCO_14960.
- ATP + L-Glutamate + Dihydropteroate => Phosphate + H+ + ADP + Dihydrofolate in the cytosol. 7,8-dihydropteroate:L-glutamate ligase (ADP-forming) (EC 6.3.2.12), encoded by BCPNCO_12275.
- ABEE + 2-Amino-4-hydroxy-6-hydroxymethyl-7-8-dihydropteridinediphosphate => PPi + H+ + Dihydropteroate in the cytosol. 2-amino-4-hydroxy-6-hydroxymethyl-7,8-dihydropteridine-diphosphate:4-aminobenzoate 2-amino-4-hydroxydihydropteridine-6-methenyltransferase (EC 2.5.1.15), encoded by BCPNCO_14960.

Genes: BCPNCO_12275, BCPNCO_14960

Subsystem: tetrahydrofolate biosynthesis II